D-Alanine metabolism in Anaeromyxobacter sp. (strain Fw109-5)
Subsystem of Path2Models BMID000000140446, a genome-scale metabolic model of Anaeromyxobacter sp. (strain Fw109-5). It holds 2 reactions and 6 genes.
The model assigns no subsystems; reactions are grouped by the KEGG pathway of their KEGG reaction, so a group may be only a fragment of its pathway. Arrows are two-way because the pipeline did not curate directions.

1. D-alanine:D-alanine ligase (ADP-forming) (MNXR614_i), EC 6.3.2.4
   H(+) + D-alanyl-D-alanine + ADP + phosphate <=> 2 D-alanine zwitterion + ATP  (intracellular)
   Genes: Anae109_1418 or Anae109_3887 or MetaCyc_GHMT_1427_MONOMER or MetaCyc_GHMT_3937_MONOMER

2. alanine racemase (MNXR626_i), EC 5.1.1.1
   D-alanine zwitterion <=> L-alanine zwitterion  (intracellular)
   Genes: Anae109_3487 or MetaCyc_GHMT_3533_MONOMER